SRR9220806.asm1 (Gibbons-Lab/2021_microbiome_course_data): Transport, solvent extrusion
Organism: an organism or community that the file does not name
3 reactions and 2 genes.
The model file names no subsystems; reactions are grouped by the subsystem or pathway that their identifiers have in BiGG, VMH, KEGG or MetaCyc, so a group may be only a fragment of its pathway.

- ATP [cytosol] + Chloramphenicol [cytosol] + H2O [cytosol] -> ADP [cytosol] + Chloramphenicol [extracellular space] + H+ [cytosol] + Phosphate [cytosol]. Chloramphenicol extrusion via ABC system, encoded by k141_18_97.
- Formaldehyde [cytosol] + H+ [periplasm] -> Formaldehyde [periplasm] + H+ [cytosol]. Formaldehyde extrusion  pp, encoded by k141_16_106.
- ATP [cytosol] + H2O [cytosol] + Phenylethyl alcohol [cytosol] -> ADP [cytosol] + H+ [cytosol] + Phenylethyl alcohol [extracellular space] + Phosphate [cytosol]. Phenylethanol extrusiont via ABC system, encoded by k141_18_97.